One subsystem of 111015.3 (emmamglass/ProbioticsAndWomensHealth), a genome-scale metabolic model of Actinomyces radicidentis: 3 reactions and 5 genes.
The model file names no subsystems; reactions are grouped by the subsystem or pathway that their identifiers have in BiGG, VMH, KEGG or MetaCyc, so a group may be only a fragment of its pathway.
The model names genes by KEGG entries, such as ndk:I601_2734. These are probably homologs, not this organism's own genes.

1. UDP-N-acetylmuramate:L-alanine ligase (ADP-forming), EC 6.3.2.8
   UDP-MurNAc + ATP + L-Alanine => ADP + Phosphate + H+ + UDP-N-acetylmuramoyl-L-alanine  (cytosol)
   Genes: ndk:I601_2734 or ard:AXF14_09045

2. UDP-N-acetylmuramoyl-L-alanine:D-glutamate ligase(ADP-forming), EC 6.3.2.9
   UDP-N-acetylmuramoyl-L-alanine + D-Glutamate + ATP => UDP-N-acetylmuramoyl-L-alanyl-D-glutamate + ADP + Phosphate + H+  (cytosol)
   Genes: fil:BN1229_v1_3984 or ard:AXF14_09030

3. Glutamate Racemase, EC 5.1.1.3
   L-Glutamate <=> D-Glutamate  (cytosol)
   Genes: actz:CWT12_08665

Subsystem: D-Glutamine and D-glutamate metabolism